D-Glucarate and D-Galactarate Degradation (PW404249)

Organism: Escherichia coli O55:H7 str. CB9615
Category: Metabolic
Propagated by homology from PW000795

Description:
Galactarate is a naturally occurring dicarboxylic acid analog of D-galactose. E. coli can use both diacid sugars galactarate and D-glucarate as the sole source of carbon for growth. The initial step in the degradation of galactarate is its dehydration to 5-dehydro-4-deoxy-D-glucarate(2--) by galactarate dehydratase. Glucaric acid can also be dehydrated by a glucarate dehydratase resulting in water and 5-dehydro-4-deoxy-D-glucarate(2--). The 5-dehydro-4-deoxy-D-glucarate(2--) is then metabolized by a alpha-dehydro-beta-deoxy-D-glucarate aldolase resulting in pyruvic acid and a tartonate semialdehyde. Pyruvic acid interacts with coenzyme A through a NAD driven Pyruvate dehydrogenase complex resulting in a carbon dioxide, an NADH and an acetyl-CoA. The tartronate semialdehyde interacts with a hydrogen ion through a NADPH driven tartronate semialdehyde reductase resulting in a NADP and a glyceric acid. The glyceric acid is phosphorylated by an ATP-driven glycerate kinase 2 resulting in an ADP, a hydrogen ion and a 2-phosphoglyceric acid. The latter compound is dehydrated by an enolase resulting in the release of water and a phosphoenolpyruvic acid. The phosphoenolpyruvic acid interacts with a hydrogen ion through an ADP driven pyruvate kinase resulting in an ATP and a pyruvic acid. The pyruvic acid then interacts with water and an ATP through a phosphoenolpyruvate synthetase resulting in the release of a hydrogen ion, a phosphate, an AMP and a Phosphoenolpyruvic acid.